KBase model GCF_000164985.3, a genome-scale metabolic model of Paenibacillus polymyxa SC2: subsystems with one or two reactions
The model file names no subsystems; reactions are grouped by the subsystem or pathway that their identifiers have in BiGG, VMH, KEGG or MetaCyc, so a group may be only a fragment of its pathway.

Biosynthesis of siderophore group nonribosomal peptides
- H2O + Isochorismate → Pyruvate + 2,3-Dihydroxy-2,3-dihydrobenzoate in the cytosol. Isochorismate pyruvate-hydrolase (EC 3.3.2.1), encoded by PPSC2_RS34790.
- Isochorismate → Pyruvate + SALC in the cytosol. isochorismate pyruvate-lyase (salicylate-forming) (EC 4.2.99.21), encoded by PPSC2_RS43925.

S-adenosyl-L-methionine cycle I
- S-Ribosylhomocysteine → Homocysteine + 4-5-dihydroxy-2-3-pentanedione in the cytosol. S-ribosylhomocysteine lyase (EC 4.4.1.21), encoded by PPSC2_RS31750.

glycerol-3-phosphate to cytochrome bo oxidase electron transfer
- Glycerol-3-phosphate + Ubiquinone-8 → Glycerone-phosphate + Ubiquinol-8 in the cytosol. sn-glycerol 3-phosphate:ubiquinone-8 oxidoreductase (EC 1.1.5.3, 1.1.99.5), encoded by PPSC2_RS52755.
- Glycerol-3-phosphate + 2-Demethylmenaquinone 8 → Glycerone-phosphate + 2-Demethylmenaquinol 8 in the cytosol. anaerobic glycerol-3-phosphate dehydrogenase (EC 1.1.5.3, 1.1.99.5), encoded by PPSC2_RS52755.

(aminomethyl)phosphonate degradation
- H2O + PPi → 2 Phosphate + H+ in the cytosol. diphosphate phosphohydrolase (EC 3.6.1.1), encoded by PPSC2_RS29555 or PPSC2_RS30595.

Methionine Metabolism
- L-Serine + Homocysteine ⇌ H2O + Cystathionine in the cytosol. L-Serine hydro-lyase (adding homocysteine) (EC 4.2.1.22), encoded by PPSC2_RS39760.

Cysteine Metabolism
- H2S2O3 + O-Acetyl-L-serine + trdrd → Acetate + H+ + Sulfite + L-Cysteine + trdox in the cytosol. O3-acetyl-L-serine:thiosulfate 2-amino-2-carboxyethyltransferase (reducing, L-cysteine-forming) (EC 2.5.1.47, 2.5.1.49), encoded by PPSC2_RS33410 and PPSC2_RS44650 and PPSC2_RS29045.

Taurine and hypotaurine metabolism
- ATP + Acetate ⇌ ADP + Acetylphosphate in the cytosol. ATP:acetate phosphotransferase (EC 2.7.2.1, 2.7.2.15), encoded by PPSC2_RS43095.

Purine and Pyrimidine Biosynthesis
- S-Dihydroorotate + Menaquinone 8 → Orotate + Menaquinol 8 in the cytosol. dihydroorotic acid (menaquinone-8) (EC 1.3.3.1), encoded by (PPSC2_RS53505 and PPSC2_RS53500) or PPSC2_RS37790.

poly(ribitol phosphate) wall teichoic acid biosynthesis I (B. subtilis)
- UDP-N-acetyl-D-mannosamine + Undecaprenyl diphospho N-acetyl-glucosamine ⇌ UDP + N-Acetyl-beta-D-mannosaminyl-1,4-N-acetyl-D- glucosaminyldiphosphoundecaprenol in the cytosol. UDP-N-acetyl-D-mannosamine:N-acetyl-beta-D-glucosaminyldiphosphoundecaprenol beta-1,4-N-acetylmannosaminyltransferase (EC 2.4.1.187), encoded by PPSC2_RS34550 and PPSC2_RS34660 and PPSC2_RS51885.

glycerol degradation I
- Glycerol [cytosol] ⇌ Glycerol [extracellular space]. glycerol transport in/out via diffusion reversible, encoded by PPSC2_RS48275.

Butirosin and neomycin biosynthesis
- NADH + FMN + 2 H+ → NAD + FMNH2 in the cytosol. FMNH2:NAD+ oxidoreductase (EC 1.5.1.-, 1.5.1.29, 1.5.1.39), encoded by PPSC2_RS39630.

Teichoic acid biosynthesis
- Isopentenyldiphosphate + all-trans-Hexaprenyl diphosphate → PPi + H+ + all-trans-Heptaprenyl diphosphate in the cytosol. trans-hexaprenyltranstransferase (EC 2.5.1.-, 2.5.1.30), encoded by PPSC2_RS46480 or (PPSC2_RS43350 and PPSC2_RS43325).

superpathway of phospholipid biosynthesis I (bacteria)
- Glycerol-3-phosphate + strcoa → CoA + 1-octadecanoyl-sn-glycerol 3-phosphate in the cytosol. acyl-CoA:sn-glycerol-3-phosphate 1-O-acyltransferase (EC 2.3.1.15), encoded by PPSC2_RS43425 and PPSC2_RS38390.

Peptidoglycan Metabolism
- ATP + NH3 + Undecaprenyl-diphospho-N-acetylmuramoyl-(N-acetylglucosamine)-L-alanyl-D-glutamyl-L-lysyl-D-alanyl-D-alanine → ADP + Phosphate + H+ + Undecaprenyl-diphospho-N-acetylmuramoyl-(N-acetylglucosamine)-L-alanyl-D-glutaminyl-L-lysyl-D-alanyl-D-alanine in the cytosol. Undecaprenyl-diphospho-N-acetylmuramoyl-(N-acetylglucosamine)- (EC 6.3.1.2), encoded by PPSC2_RS36050 and PPSC2_RS42640.

Aminobenzoate degradation
- H2O + Benzamide → NH3 + Benzoate in the cytosol. Acylamide aminohydrolase (EC 3.5.1.4), encoded by PPSC2_RS43020.
- H2O + 4-Nitrophenyl phosphate → Phosphate + PNP in the cytosol. 4-Nitrophenyl phosphate phosphohydrolase (EC 3.1.3.1, 3.1.3.2, 3.1.3.41), encoded by PPSC2_RS35495 and PPSC2_RS42995.

Sulfur metabolism
- APS + trdrd → AMP + H+ + Sulfite + trdox in the cytosol. AMP,sulfite:thioredoxin-disulfide oxidoreductase(adenosine-5'-phosphosulfate-forming) (EC 1.8.4.10), encoded by PPSC2_RS50985.
- 3-phosphoadenylylsulfate + trdrd → Adenosine 3-5-bisphosphate + H+ + Sulfite + trdox in the cytosol. adenosine 3',5'-bisphosphate,sulfite:oxidized-thioredoxin oxidoreductase (3'-phosphoadenosine-5'-phosphosulfate -forming) (EC 1.8.4.8), encoded by PPSC2_RS50985.

Synthesis and degradation of ketone bodies
- Succinyl-CoA + Acetoacetate ⇌ Succinate + Acetoacetyl-CoA in the cytosol. succinyl-CoA:acetoacetate CoA-transferase (EC 2.8.3.5), encoded by PPSC2_RS34770 or PPSC2_RS34775.
- H2O + Acetyl-CoA + Acetoacetyl-CoA → CoA + H+ + HMG-CoA in the cytosol. acetyl-CoA:acetoacetyl-CoA C-acetyltransferase (thioester-hydrolysing, carboxymethyl-forming) (EC 2.3.3.10, 4.1.3.5), encoded by PPSC2_RS44615.

Transport, Outer Membrane Porin
- fe3 [extracellular space] → fe3 [cytosol]. FE3t4, encoded by PPSC2_RS48610 and PPSC2_RS48605.
- K+ [extracellular space] ⇌ K+ [cytosol]. Potassium uptake (EC 1.A.1.-.-), encoded by PPSC2_RS54175.

1,3-propanediol biosynthesis (engineered)
- D-Glucose [extracellular space] + H+ [extracellular space] ⇌ D-Glucose [cytosol] + H+ [cytosol]. D-glucose transport in via proton symport, encoded by PPSC2_RS40880 and PPSC2_RS38315.

Naphthalene degradation
- Fumarate + 2-Methylnaphthalene → Naphthyl-2-methyl-succinic acid in the cytosol. rxn04712 (EC 4.1.99.-), encoded by PPSC2_RS43925.

Lipoic acid metabolism
- ATP + Lipoate ⇌ PPi + Lipoyl-AMP in the cytosol. ATP:lipoate adenylyltransferase (EC 2.7.7.63), encoded by PPSC2_RS32685 and PPSC2_RS35340.

superoxide radicals degradation
- 2 H+ + 2 O2- → O2 + H2O2 in the cytosol. Superoxide:superoxide oxidoreductase (EC 1.15.1.1), encoded by PPSC2_RS32650 or PPSC2_RS32690.

superpathway of chorismate metabolism
- H2O + GTP → Formate + H+ + 7,8-Dihydroneopterin 3'-triphosphate in the cytosol. GTP 7,8-8,9-dihydrolase (EC 3.5.4.16), encoded by PPSC2_RS32680.
- 1-4-Dihydroxy-2-naphthoate + Farnesylfarnesylgeraniol → CO2 + PPi + 2-Demethylmenaquinol 8 in the cytosol. 1,4-dihydroxy-2-naphthoate octaprenyltransferase (EC 2.5.1.74), no gene assigned.

TCA cycle VII (acetate-producers)
- L-Malate + Ubiquinone-8 → Oxaloacetate + Ubiquinol-8 in the cytosol. FAD-dependent malate dehydrogenase (EC 1.1.5.4, 1.1.99.16), encoded by PPSC2_RS53870.

rubber biosynthesis
- Isopentenyldiphosphate + Farnesyldiphosphate → PPi + H+ + trans,trans,cis-Geranylgeranyl diphosphate in the cytosol. Farnesyl diphosphate:Isopentenyl diphosphate farnesyl cistransferase (EC 2.5.1.-), encoded by PPSC2_RS38780.

Alanine and Aspartate Metabolism
- H2O + FAD + H+ + D-Alanine ⇌ NH3 + Pyruvate + FADH2 in the cytosol. D-Amino acid dehydrogenase (EC 1.4.99.1), encoded by PPSC2_RS41675.

heterolactic fermentation
- NAD + 6-Phospho-D-gluconate ⇌ NADH + CO2 + D-Ribulose5-phosphate in the cytosol. rxn11040 (EC 1.1.1.343, 1.1.1.44), encoded by PPSC2_RS44385 and PPSC2_RS39380.

ATP biosynthesis
- ADP [cytosol] + Phosphate [cytosol] + 4 H+ [extracellular space] ⇌ H2O [cytosol] + ATP [cytosol] + 3 H+ [cytosol]. F(1)-ATPase (EC 3.6.3.14, 7.1.2.2), encoded by PPSC2_RS51975 and PPSC2_RS51965 and PPSC2_RS51970 and PPSC2_RS51960 and PPSC2_RS51955.

Carbohydrates and related molecules
- H2O + Salicin-6P → D-glucose-6-phosphate + Saligenin in the cytosol. 6-phospho-beta-glucosidase, encoded by PPSC2_RS48450 and PPSC2_RS40310 and PPSC2_RS49470 and PPSC2_RS37220 and PPSC2_RS48335.

adenosylcobalamin biosynthesis II (aerobic)
- S-Adenosyl-L-methionine + UroporphyrinogenIII ⇌ S-Adenosyl-homocysteine + H+ + Precorrin 1 in the cytosol. S-adenosyl-L-methionine:uroporphyrinogen-III C-methyltransferase (EC 2.1.1.107), encoded by PPSC2_RS48175.
- S-Adenosyl-L-methionine + Precorrin 1 ⇌ S-Adenosyl-homocysteine + Precorrin 2 in the cytosol. S-adenosyl-L-methionine:precorrin-1 C-methyltransferase (EC 2.1.1.107), encoded by PPSC2_RS48175.

D-Alanine metabolism
- L-Alanine ⇌ D-Alanine in the cytosol. alanine racemase (EC 5.1.1.1), encoded by PPSC2_RS35030.
- ATP + 2 D-Alanine → ADP + Phosphate + H+ + Ala-Ala in the cytosol. D-AlanineD-Alanine ligase (ADP-forming) (EC 6.3.2.4), no gene assigned.

superpathway of methylglyoxal degradation
- D-Lactate + Ubiquinone-8 → Pyruvate + Ubiquinol-8 in the cytosol. D-lactate dehydrogenase (EC 1.1.-.-, 1.1.2.4, 1.1.5.-), encoded by PPSC2_RS53480.

aerobic respiration I (cytochrome c)
- NADH + H+ + Ubiquinone-8 → NAD + Ubiquinol-8 in the cytosol. dihydronicotinamide adenine dinucleotide-coenzyme Q reductase (EC 1.6.5.2, 1.6.5.3, 1.6.5.9), encoded by PPSC2_RS49105 and PPSC2_RS49200 and PPSC2_RS52200 and PPSC2_RS52965.
- Succinate + Ubiquinone-8 ⇌ Fumarate + Ubiquinol-8 in the cytosol. fumarate reductase complex (i.e. FRD, involved in anaerobic respiration, repressed in aerobic respiration) (EC 1.3.5.1, 1.3.99.1), encoded by PPSC2_RS49035 or (PPSC2_RS49040 and PPSC2_RS31625) or (PPSC2_RS49030 and PPSC2_RS49035).

ophiobolin F biosynthesis
- Isopentenyldiphosphate + Geranylgeranyl diphosphate → PPi + H+ + pendp in the cytosol. geranylgeranyl-diphosphate:isopentenyl-diphosphate transtransferase (EC 2.5.1.81), encoded by PPSC2_RS46480 or PPSC2_RS43325 or PPSC2_RS43350.

enterobacterial common antigen biosynthesis
- UDP-N-acetylglucosamine + Undecaprenylphosphate ⇌ UMP + Undecaprenyl diphospho N-acetyl-glucosamine in the cytosol. UDP-N-acetyl-D-glucosamine:undecaprenyl-phosphate N-acetyl-D-glucosamine phosphotransferase (EC 2.7.8.33), encoded by PPSC2_RS51880.

Quinone Biosynthesis
- Isopentenyldiphosphate + pendp → PPi + H+ + all-trans-Hexaprenyl diphosphate in the cytosol. PPTT (EC 2.5.1.-, 2.5.1.33), encoded by PPSC2_RS46480 or PPSC2_RS43325 or PPSC2_RS43350.

L-methionine salvage from L-homocysteine
- Homocysteine + S-Methyl-L-methionine ⇌ 2 L-Methionine + H+ in the cytosol. S-methylmethionine homocysteine transmethylase (EC 2.1.1.10), encoded by PPSC2_RS53470.

pyruvate to cytochrome bo oxidase electron transfer
- H2O + Pyruvate + Ubiquinone-8 → CO2 + Acetate + Ubiquinol-8 in the cytosol. pyruvic (cytochrome b1) dehydrogenase (EC 1.2.2.2, 1.2.5.1), encoded by PPSC2_RS39470.

long-chain fatty acid activation
- ATP + CoA + ocdca → PPi + AMP + H+ + strcoa in the cytosol. acyl-coenzyme A ligase (EC 6.2.1.3), encoded by PPSC2_RS41100 and PPSC2_RS33590 and PPSC2_RS50795 and PPSC2_RS38200 and PPSC2_RS41180 and PPSC2_RS40115 and PPSC2_RS57360 and PPSC2_RS33595 and PPSC2_RS29115 and PPSC2_RS41175 and PPSC2_RS33585.
- ATP + CoA + Myristic acid → PPi + AMP + H+ + Myristoyl-CoA in the cytosol. acyl-coenzyme A ligase (EC 6.2.1.3), encoded by PPSC2_RS41100 and PPSC2_RS50795 and PPSC2_RS38200 and PPSC2_RS41180 and PPSC2_RS33590 and PPSC2_RS40115 and PPSC2_RS57360 and PPSC2_RS33595 and PPSC2_RS29115 and PPSC2_RS41175 and PPSC2_RS33585.

Methionine and cysteine metabolism
- Succinate + H+ + Cystathionine ⇌ L-Cysteine + O-Succinyl-L-homoserine in the cytosol. O-Succinyl-L-homoserine succinate-lyase (adding cysteine) (EC 2.5.1.48), encoded by PPSC2_RS35970 and PPSC2_RS40695.

Valine, leucine, and isoleucine metabolism
- NAD + 3-Hydroxyisobutyrate ⇌ NADH + H+ + 3-Oxo-2-methylpropanoate in the cytosol. 3-Hydroxy-2-methylpropanoate:NAD+ oxidoreductase (EC 1.1.1.31), encoded by PPSC2_RS35290 or PPSC2_RS43100.
- NAD + 2-Isopropylmalate → NADH + CO2 + 4MOP in the cytosol. 3-isopropylmalate dehydrogenase, no gene assigned.

Carbon fixation pathways in prokaryotes
- Fumarate + FADH2 → FAD + Succinate + H+ in the cytosol. Succinate:(acceptor) oxidoreductase (EC 1.3.99.1), encoded by (PPSC2_RS49040 and PPSC2_RS49030 and PPSC2_RS49035) or PPSC2_RS31625.

superpathway of cytosolic glycolysis (plants), pyruvate dehydrogenase and TCA cycle
- NAD + CoA + 2-Oxoglutarate ⇌ NADH + CO2 + Succinyl-CoA in the cytosol. 2-Oxoglutarate dehydrogenase complex (EC 1.2.1.M9, 1.2.4.2, 1.8.1.4), encoded by PPSC2_RS35690 or PPSC2_RS35695.

Channel-type facilitator
- H+ [extracellular space] + K+ [cytosol] ⇌ H+ [cytosol] + K+ [extracellular space]. potassium transport out via proton antiport (EC 2.A.37.-.-), encoded by (PPSC2_RS49055 and PPSC2_RS29100) or (PPSC2_RS49595 and PPSC2_RS49050).

Styrene degradation
- H2O + Acrylamide → NH3 + Acrylate in the cytosol. AMID5 (EC 3.5.1.4), encoded by PPSC2_RS43020.

Nucleotide Metabolism
- AMP + Triphosphate ⇌ ADP + PPi in the cytosol. adenylate kinase (Inorganic triphosphate), encoded by PPSC2_RS51045.

arsenic detoxification (mammals)
- Arsenite [cytosol] ⇌ Arsenite [extracellular space]. arsenite transporter via uniport, encoded by PPSC2_RS50665.

superpathway of histidine, purine, and pyrimidine biosynthesis
- S-Dihydroorotate + Ubiquinone-8 → Orotate + Ubiquinol-8 in the cytosol. (S)-dihydroorotate:quinone oxidoreductase (EC 1.3.3.1, 1.3.5.2), encoded by (PPSC2_RS53505 and PPSC2_RS53500) or PPSC2_RS37790.

Tryptophan metabolism
- H2O + Indole-3-acetamide → NH3 + Indoleacetate in the cytosol. Indole-3-acetamide amidohydrolase (EC 3.5.1.4), encoded by PPSC2_RS43020.

sedoheptulose bisphosphate bypass
- ATP + Sedoheptulose7-phosphate ⇌ ADP + H+ + Sedoheptulose 1,7-bisphosphate in the cytosol. ATP:Sedoheptulose 7-phosphate 1-phosphotransferase (EC 2.7.1.11), encoded by PPSC2_RS37680.

superpathway of purine nucleotides de novo biosynthesis II
- ATP + Formate + GAR → ADP + Phosphate + H+ + N-Formyl-GAR in the cytosol. glycinamide ribonucleotide transformylase (EC 2.1.2.-), encoded by PPSC2_RS42885.

pentose phosphate pathway (oxidative branch) I
- NADP + D-glucose-6-phosphate ⇌ NADPH + H+ + 6-phospho-D-glucono-1-5-lactone in the cytosol. D-glucose-6-phosphate:NADP+ 1-oxidoreductase (EC 1.1.1.363, 1.1.1.49), encoded by PPSC2_RS49610 and PPSC2_RS39375.

Transport, periplasmatic
- Phosphoenolpyruvate [cytosol] + CELB [extracellular space] ⇌ Pyruvate [cytosol] + cellobiose 6-phoshate [cytosol]. cellobiose transport via PEP:Pyr PTS, encoded by (PPSC2_RS49510 and PPSC2_RS53300 and PPSC2_RS53305 and PPSC2_RS49500 and PPSC2_RS48780 and PPSC2_RS48785) or (PPSC2_RS48795 and PPSC2_RS53310 and PPSC2_RS49505).

Fatty acid activation
- ATP + CoA + octadecenoate → PPi + AMP + Octadecenoyl-CoA in the cytosol. fatty-acid--CoA ligase (octadecenoate), encoded by PPSC2_RS50795 and PPSC2_RS33590 and PPSC2_RS41100 and PPSC2_RS41180 and PPSC2_RS38200 and PPSC2_RS40115 and PPSC2_RS57360 and PPSC2_RS33595 and PPSC2_RS29115 and PPSC2_RS41175 and PPSC2_RS33585.

Fatty acid synthesis
- 15 NADPH + Acetyl-CoA + 22 H+ + 8 Malonyl-CoA → 7 H2O + 15 NADP + 9 CoA + 8 CO2 + octadecenoate in the cytosol. b-ketoacyl synthetase (n-C18:1), no gene assigned.

L-lysine biosynthesis I
- Pyruvate + L-Aspartate4-semialdehyde → 2 H2O + H+ + Dihydrodipicolinate in the cytosol. L-Aspartate-4-semialdehyde hydro-lyase (adding pyruvate and cyclizing) (EC 4.2.1.52), no gene assigned.